One subsystem of Model Exported from COBRA Toolbox (emilpaulitz/PCM), a genome-scale metabolic model of an organism or community that the file does not name: 13 reactions and 6 genes.

reaction | equation | compartment | EC | gene rule | PMID
acetyl-CoA:L-glutamate N-acetyltransferase | [FA0705] CoA 2:0 [Acetyl coenzyme A] + Glutamate + H+, proton + 23.9241 prot_Q84JF4 -> N-Acetyl-L-glutamate + Coenzyme A | chloroplast | 2.3.1.1 | At2g22910 | -
acetyl-CoA:L-glutamate N-acetyltransferase (reversible) | N-Acetyl-L-glutamate + Coenzyme A + 23.9241 prot_Q84JF4 -> [FA0705] CoA 2:0 [Acetyl coenzyme A] + Glutamate + H+, proton | chloroplast | 2.3.1.1 | At2g22910 | -
acetyl-CoA:L-glutamate N-acetyltransferase | [FA0705] CoA 2:0 [Acetyl coenzyme A] + Glutamate + H+, proton + 17.3483 prot_Q9ZUR7 -> N-Acetyl-L-glutamate + Coenzyme A | chloroplast | 2.3.1.1 | At2g37500 | -
acetyl-CoA:L-glutamate N-acetyltransferase (reversible) | N-Acetyl-L-glutamate + Coenzyme A + 17.3483 prot_Q9ZUR7 -> [FA0705] CoA 2:0 [Acetyl coenzyme A] + Glutamate + H+, proton | chloroplast | 2.3.1.1 | At2g37500 | -
acetyl-CoA:L-glutamate N-acetyltransferase | [FA0705] CoA 2:0 [Acetyl coenzyme A] + Glutamate + H+, proton + 24.0011 prot_B5X4Z4 -> N-Acetyl-L-glutamate + Coenzyme A | chloroplast | 2.3.1.1 | At4g37670 | -
acetyl-CoA:L-glutamate N-acetyltransferase (reversible) | N-Acetyl-L-glutamate + Coenzyme A + 24.0011 prot_B5X4Z4 -> [FA0705] CoA 2:0 [Acetyl coenzyme A] + Glutamate + H+, proton | chloroplast | 2.3.1.1 | At4g37670 | -
N2-Acetyl-L-ornithine:2-oxoglutarate aminotransferase (reversible) | Glutamate + N-Acetyl-L-glutamate 5-semialdehyde + 7.26935 prot_G00138 -> alpha-Ketoglutarate, 2-Oxoglutarate + H+, proton + N-Acetylornithine | chloroplast | 2.6.1.11 | ATCol_0_1G71000 | -
N2-Acetyl-L-ornithine:2-oxoglutarate aminotransferase | alpha-Ketoglutarate, 2-Oxoglutarate + H+, proton + N-Acetylornithine + 7.26935 prot_G00138 -> Glutamate + N-Acetyl-L-glutamate 5-semialdehyde | chloroplast | 2.6.1.11 | ATCol_0_1G71000 | -
N-acetyl-L-glutamate-5-semialdehyde:NADP+ 5-oxidoreductase (phosphrylating) | Nicotinamide adenine dinucleotide phosphate + Orthophosphate + H+, proton + N-Acetyl-L-glutamate 5-semialdehyde + 6.93603 prot_G00490 -> Nicotinamide adenine dinucleotide phosphate - reduced + N-Acetyl-L-glutamate 5-phosphate | chloroplast | 1.2.1.38 | ATCol_0_2G25780 | -
ATP:N-acetyl-L-glutamate 5-phosphotransferase (reversible) | Adenosine 5-diphosphate + N-Acetyl-L-glutamate 5-phosphate + 0.04492 prot_G00807 -> Adenosine 5-triphosphate + H+, proton + N-Acetyl-L-glutamate | chloroplast | 2.7.2.8 | ATCol_0_3G51270 | -
ATP:N-acetyl-L-glutamate 5-phosphotransferase | Adenosine 5-triphosphate + H+, proton + N-Acetyl-L-glutamate + 0.04492 prot_G00807 -> Adenosine 5-diphosphate + N-Acetyl-L-glutamate 5-phosphate | chloroplast | 2.7.2.8 | ATCol_0_3G51270 | -
N-acetyl-L-glutamate-5-semialdehyde:NADP+ 5-oxidoreductase (phosphrylating) (reversible) | Nicotinamide adenine dinucleotide phosphate - reduced + N-Acetyl-L-glutamate 5-phosphate + 6.93603 prot_G00490 -> Nicotinamide adenine dinucleotide phosphate + Orthophosphate + H+, proton + N-Acetyl-L-glutamate 5-semialdehyde | chloroplast | 1.2.1.38 | ATCol_0_2G25780 | -
N2-acetyl-L-ornithine amidohydrolase | H2O, water + N-Acetylornithine + 0.448643 prot_standard -> Acetate + L-Ornithine + H+, proton | chloroplast | 3.5.1.14, 3.5.1.16 | - | -

Genes: At2g22910, At2g37500, At4g37670, ATCol_0_1G71000, ATCol_0_3G51270, ATCol_0_2G25780

Subsystem: MetaCyc:L-ornithine biosynthesis I